Biosynthesis of secondary metabolites - Helicobacter pylori HPAG1 (part 1 of 2)
KEGG pathway hpa01110
Organism: Helicobacter pylori HPAG1 (Prokaryotes > Bacteria > Campylobacterota > Helicobacter)
The steps and any description are KEGG's general ones. This genome's genes are matched to them by orthology.
Class: Pathway map

## Heme biosynthesis, plants and bacteria, glutamate => heme (module M00121, complete in this genome)
(1) L-Glutamate <=> L-Glutamyl-tRNA(Glu). tRNA(Glu) + L-Glutamate + ATP <=> L-Glutamyl-tRNA(Glu) + Diphosphate + AMP (R05578, EC 6.1.1.17). Catalysed by glutamyl-tRNA synthetase: HPAG1_0453, HPAG1_0628.
(2) L-Glutamyl-tRNA(Glu) <=> (S)-4-Amino-5-oxopentanoate. L-Glutamyl-tRNA(Glu) + NADPH + H+ <=> (S)-4-Amino-5-oxopentanoate + tRNA(Glu) + NADP+ (R04109, EC 1.2.1.70). Catalysed by glutamyl-tRNA reductase: HPAG1_0242.
(3) (S)-4-Amino-5-oxopentanoate <=> 5-Aminolevulinate. 5-Aminolevulinate <=> (S)-4-Amino-5-oxopentanoate (R02272, EC 5.4.3.8). Catalysed by glutamate-1-semialdehyde 2,1-aminomutase: HPAG1_0308.
(4) 5-Aminolevulinate <=> Porphobilinogen. 2 5-Aminolevulinate <=> Porphobilinogen + 2 H2O (R00036, EC 4.2.1.24). Catalysed by porphobilinogen synthase: HPAG1_0160.
(5) Porphobilinogen <=> Hydroxymethylbilane. 4 Porphobilinogen + H2O <=> Hydroxymethylbilane + 4 Ammonia (R00084, EC 2.5.1.61). Catalysed by hydroxymethylbilane synthase: HPAG1_0240.
(6) Hydroxymethylbilane <=> Uroporphyrinogen III. Hydroxymethylbilane <=> Uroporphyrinogen III + H2O (R03165, EC 4.2.1.75). Catalysed by uroporphyrinogen-III synthase: HPAG1_1166.
(7) Uroporphyrinogen III <=> Coproporphyrinogen III. Uroporphyrinogen III <=> Coproporphyrinogen III + 4 CO2 (R03197, EC 4.1.1.37). Catalysed by uroporphyrinogen decarboxylase: HPAG1_0585.
(8) Coproporphyrinogen III <=> Protoporphyrinogen IX. Coproporphyrinogen III + 2 S-Adenosyl-L-methionine <=> Protoporphyrinogen IX + 2 CO2 + 2 L-Methionine + 2 5'-Deoxyadenosine (R06895, EC 1.3.98.3). Catalysed by oxygen-independent coproporphyrinogen III oxidase: HPAG1_0650.
(9) Protoporphyrinogen IX => Protoporphyrin. Protoporphyrinogen IX + 3 Acceptor <=> Protoporphyrin + 3 Reduced acceptor (R12605, EC 1.3.99.-). Catalysed by protoporphyrinogen IX oxidase: HPAG1_1429.
(10) Protoporphyrin <=> Heme. Protoporphyrin + Fe2+ <=> Heme + 2 H+ (R00310, EC 4.98.1.1). Catalysed by protoporphyrin/coproporphyrin ferrochelatase: HPAG1_1016.

## Shikimate pathway, phosphoenolpyruvate + erythrose-4P => chorismate (module M00022, complete in this genome)
(1) Phosphoenolpyruvate + D-Erythrose 4-phosphate <=> 2-Dehydro-3-deoxy-D-arabino-heptonate 7-phosphate. Phosphoenolpyruvate + D-Erythrose 4-phosphate + H2O <=> 2-Dehydro-3-deoxy-D-arabino-heptonate 7-phosphate + Orthophosphate (R01826, EC 2.5.1.54). Catalysed by 3-deoxy-7-phosphoheptulonate synthase: HPAG1_0132.
(2) 2-Dehydro-3-deoxy-D-arabino-heptonate 7-phosphate <=> 3-Dehydroquinate. 2-Dehydro-3-deoxy-D-arabino-heptonate 7-phosphate <=> 3-Dehydroquinate + Orthophosphate (R03083, EC 4.2.3.4). Catalysed by 3-dehydroquinate synthase: HPAG1_0285.
(3) 3-Dehydroquinate <=> 3-Dehydroshikimate. 3-Dehydroquinate <=> 3-Dehydroshikimate + H2O (R03084, EC 4.2.1.10). Catalysed by 3-dehydroquinate dehydratase II: HPAG1_0409.
(4) 3-Dehydroshikimate <=> Shikimate. Shikimate + NADP+ <=> 3-Dehydroshikimate + NADPH + H+ (R02413, EC 1.1.1.25). Catalysed by shikimate dehydrogenase: HPAG1_1192.
(5) Shikimate <=> Shikimate 3-phosphate. ATP + Shikimate <=> ADP + Shikimate 3-phosphate (R02412, EC 2.7.1.71). Catalysed by shikimate kinase: HPAG1_0155.
(6) Shikimate 3-phosphate <=> 5-O-(1-Carboxyvinyl)-3-phosphoshikimate. Phosphoenolpyruvate + Shikimate 3-phosphate <=> Orthophosphate + 5-O-(1-Carboxyvinyl)-3-phosphoshikimate (R03460, EC 2.5.1.19). Catalysed by 3-phosphoshikimate 1-carboxyvinyltransferase: HPAG1_0991.
(7) 5-O-(1-Carboxyvinyl)-3-phosphoshikimate <=> Chorismate. 5-O-(1-Carboxyvinyl)-3-phosphoshikimate <=> Chorismate + Orthophosphate (R01714, EC 4.2.3.5). Catalysed by chorismate synthase: HPAG1_0648.

## Tryptophan biosynthesis, chorismate => tryptophan (module M00023, complete in this genome)
(1) Chorismate <=> Anthranilate. Chorismate + Ammonia <=> Anthranilate + Pyruvate + H2O (R00985, EC 4.1.3.27). Catalysed by anthranilate synthase component I: HPAG1_1230; anthranilate synthase component II: HPAG1_1231. Alternatively: Chorismate + L-Glutamine <=> Anthranilate + Pyruvate + L-Glutamate (R00986, EC 4.1.3.27). Catalysed by anthranilate synthase component I: HPAG1_1230; anthranilate synthase component II: HPAG1_1231.
(2) Anthranilate <=> N-(5-Phospho-D-ribosyl)anthranilate. N-(5-Phospho-D-ribosyl)anthranilate + Diphosphate <=> Anthranilate + 5-Phospho-alpha-D-ribose 1-diphosphate (R01073, EC 2.4.2.18). Catalysed by anthranilate phosphoribosyltransferase: HPAG1_1232.
(3) N-(5-Phospho-D-ribosyl)anthranilate <=> 1-(2-Carboxyphenylamino)-1-deoxy-D-ribulose 5-phosphate (R03509, EC 5.3.1.24). Catalysed by indole-3-glycerol phosphate synthase / phosphoribosylanthranilate isomerase: HPAG1_1233.
(4) 1-(2-Carboxyphenylamino)-1-deoxy-D-ribulose 5-phosphate <=> Indoleglycerol phosphate. 1-(2-Carboxyphenylamino)-1-deoxy-D-ribulose 5-phosphate <=> Indoleglycerol phosphate + CO2 + H2O (R03508, EC 4.1.1.48). Catalysed by indole-3-glycerol phosphate synthase: HPAG1_0278; indole-3-glycerol phosphate synthase / phosphoribosylanthranilate isomerase: HPAG1_1233.
(5) Indoleglycerol phosphate <=> L-Tryptophan. L-Serine + Indoleglycerol phosphate <=> L-Tryptophan + D-Glyceraldehyde 3-phosphate + H2O (R02722, EC 4.2.1.20). Catalysed by tryptophan synthase alpha chain: HPAG1_1235; tryptophan synthase beta chain: HPAG1_1234.

## Threonine biosynthesis, aspartate => homoserine => threonine (module M00018, complete in this genome)
(1) L-Aspartate <=> 4-Phospho-L-aspartate. ATP + L-Aspartate <=> ADP + 4-Phospho-L-aspartate (R00480, EC 2.7.2.4). Catalysed by aspartate kinase: HPAG1_1171.
(2) 4-Phospho-L-aspartate <=> L-Aspartate 4-semialdehyde. L-Aspartate 4-semialdehyde + Orthophosphate + NADP+ <=> 4-Phospho-L-aspartate + NADPH + H+ (R02291, EC 1.2.1.11). Catalysed by aspartate-semialdehyde dehydrogenase: HPAG1_1130.
(3) L-Aspartate 4-semialdehyde <=> L-Homoserine. L-Homoserine + NAD+ <=> L-Aspartate 4-semialdehyde + NADH + H+ (R01773, EC 1.1.1.3). Catalysed by homoserine dehydrogenase: HPAG1_0808. Alternatively: L-Homoserine + NADP+ <=> L-Aspartate 4-semialdehyde + NADPH + H+ (R01775, EC 1.1.1.3). Catalysed by homoserine dehydrogenase: HPAG1_0808.
(4) L-Homoserine <=> O-Phospho-L-homoserine. ATP + L-Homoserine <=> ADP + O-Phospho-L-homoserine (R01771, EC 2.7.1.39). Catalysed by homoserine kinase: HPAG1_0397.
(5) O-Phospho-L-homoserine <=> L-Threonine. O-Phospho-L-homoserine + H2O <=> L-Threonine + Orthophosphate (R01466, EC 4.2.3.1). Catalysed by threonine synthase: HPAG1_0098.

## Cysteine biosynthesis, serine => cysteine (module M00021, complete in this genome)
(1) L-Serine <=> O-Acetyl-L-serine. L-Serine + Acetyl-CoA <=> O-Acetyl-L-serine + CoA (R00586, EC 2.3.1.30). Catalysed by serine O-acetyltransferase: HPAG1_1152.
(2) O-Acetyl-L-serine + Hydrogen sulfide <=> L-Cysteine. O-Acetyl-L-serine + Hydrogen sulfide <=> L-Cysteine + Acetate (R00897, EC 2.5.1.47). Catalysed by cysteine synthase: HPAG1_0107.

## Riboflavin biosynthesis, plants and bacteria, GTP => riboflavin/FMN/FAD (module M00125, partly present)
(1) GTP <=> 2,5-Diamino-6-(5-phospho-D-ribosylamino)pyrimidin-4(3H)-one. GTP + 4 H2O <=> Formate + 2,5-Diamino-6-(5-phospho-D-ribosylamino)pyrimidin-4(3H)-one + 2 Orthophosphate (R00425, EC 3.5.4.25). Catalysed by GTP cyclohydrolase II: HPAG1_0787; 3,4-dihydroxy 2-butanone 4-phosphate synthase / GTP cyclohydrolase II: HPAG1_0789.
(2) 2,5-Diamino-6-(5-phospho-D-ribosylamino)pyrimidin-4(3H)-one <=> 5-Amino-6-(5'-phosphoribosylamino)uracil. 2,5-Diamino-6-(5-phospho-D-ribosylamino)pyrimidin-4(3H)-one + H2O <=> 5-Amino-6-(5'-phosphoribosylamino)uracil + Ammonia (R03459, EC 3.5.4.26). Catalysed by diaminohydroxyphosphoribosylaminopyrimidine deaminase / 5-amino-6-(5-phosphoribosylamino)uracil reductase: HPAG1_1407.
(3) 5-Amino-6-(5'-phosphoribosylamino)uracil <=> 5-Amino-6-(5'-phospho-D-ribitylamino)uracil. 5-Amino-6-(5'-phospho-D-ribitylamino)uracil + NADP+ <=> 5-Amino-6-(5'-phosphoribosylamino)uracil + NADPH + H+ (R03458, EC 1.1.1.193). Catalysed by diaminohydroxyphosphoribosylaminopyrimidine deaminase / 5-amino-6-(5-phosphoribosylamino)uracil reductase: HPAG1_1407.
(4) 5-Amino-6-(5'-phospho-D-ribitylamino)uracil <=> 5-Amino-6-(1-D-ribitylamino)uracil. Reaction R07280. No gene is listed for this step.
(5) New starting compound: D-Ribulose 5-phosphate <=> L-3,4-Dihydroxybutan-2-one 4-phosphate. D-Ribulose 5-phosphate <=> L-3,4-Dihydroxybutan-2-one 4-phosphate + Formate (R07281, EC 4.1.99.12). Catalysed by 3,4-dihydroxy 2-butanone 4-phosphate synthase / GTP cyclohydrolase II: HPAG1_0789.
(6) 5-Amino-6-(1-D-ribitylamino)uracil + L-3,4-Dihydroxybutan-2-one 4-phosphate <=> 6,7-Dimethyl-8-(D-ribityl)lumazine. 5-Amino-6-(1-D-ribitylamino)uracil + L-3,4-Dihydroxybutan-2-one 4-phosphate <=> 6,7-Dimethyl-8-(D-ribityl)lumazine + 2 H2O + Orthophosphate (R04457, EC 2.5.1.78). Catalysed by 6,7-dimethyl-8-ribityllumazine synthase: HPAG1_0002.
(7) 6,7-Dimethyl-8-(D-ribityl)lumazine <=> Riboflavin. 2 6,7-Dimethyl-8-(D-ribityl)lumazine <=> Riboflavin + 5-Amino-6-(1-D-ribitylamino)uracil (R00066, EC 2.5.1.9). Catalysed by riboflavin synthase: HPAG1_1523.
(8) Riboflavin <=> FMN. ATP + Riboflavin <=> ADP + FMN (R00549, EC 2.7.1.26). Catalysed by riboflavin kinase / FMN adenylyltransferase: HPAG1_0360.
(9) FMN <=> FAD. ATP + FMN <=> Diphosphate + FAD (R00161, EC 2.7.7.2). Catalysed by riboflavin kinase / FMN adenylyltransferase: HPAG1_0360.

## C5 isoprenoid biosynthesis, non-mevalonate pathway (module M00096, partly present)
(1) D-Glyceraldehyde 3-phosphate + Pyruvate <=> 1-Deoxy-D-xylulose 5-phosphate. Pyruvate + D-Glyceraldehyde 3-phosphate <=> 1-Deoxy-D-xylulose 5-phosphate + CO2 (R05636, EC 2.2.1.7). Catalysed by 1-deoxy-D-xylulose-5-phosphate synthase: HPAG1_0349.
(2) 1-Deoxy-D-xylulose 5-phosphate <=> 2-C-Methyl-D-erythritol 4-phosphate. 2-C-Methyl-D-erythritol 4-phosphate + NADP+ <=> 1-Deoxy-D-xylulose 5-phosphate + NADPH + H+ (R05688, EC 1.1.1.267). Catalysed by 1-deoxy-D-xylulose-5-phosphate reductoisomerase: HPAG1_0217.
(3) 2-C-Methyl-D-erythritol 4-phosphate <=> 4-(Cytidine 5'-diphospho)-2-C-methyl-D-erythritol. 2-C-Methyl-D-erythritol 4-phosphate + CTP <=> 4-(Cytidine 5'-diphospho)-2-C-methyl-D-erythritol + Diphosphate (R05633, EC 2.7.7.60). Catalysed by 2-C-methyl-D-erythritol 4-phosphate cytidylyltransferase / 2-C-methyl-D-erythritol 2,4-cyclodiphosphate synthase: HPAG1_0427.
(4) 4-(Cytidine 5'-diphospho)-2-C-methyl-D-erythritol <=> 2-Phospho-4-(cytidine 5'-diphospho)-2-C-methyl-D-erythritol. 4-(Cytidine 5'-diphospho)-2-C-methyl-D-erythritol + ATP <=> 2-Phospho-4-(cytidine 5'-diphospho)-2-C-methyl-D-erythritol + ADP (R05634, EC 2.7.1.148). Catalysed by 4-diphosphocytidyl-2-C-methyl-D-erythritol kinase: HPAG1_1369.
(5) 2-Phospho-4-(cytidine 5'-diphospho)-2-C-methyl-D-erythritol <=> 2-C-Methyl-D-erythritol 2,4-cyclodiphosphate. 2-Phospho-4-(cytidine 5'-diphospho)-2-C-methyl-D-erythritol <=> 2-C-Methyl-D-erythritol 2,4-cyclodiphosphate + CMP (R05637, EC 4.6.1.12). Catalysed by 2-C-methyl-D-erythritol 4-phosphate cytidylyltransferase / 2-C-methyl-D-erythritol 2,4-cyclodiphosphate synthase: HPAG1_0427.
(6) 2-C-Methyl-D-erythritol 2,4-cyclodiphosphate <=> 1-Hydroxy-2-methyl-2-butenyl 4-diphosphate. 2-C-Methyl-D-erythritol 2,4-cyclodiphosphate + 2 Reduced ferredoxin <=> 1-Hydroxy-2-methyl-2-butenyl 4-diphosphate + H2O + 2 Oxidized ferredoxin (R08689, EC 1.17.7.1). Catalysed by (E)-4-hydroxy-3-methylbut-2-enyl-diphosphate synthase: HPAG1_0608. Alternatively: 1-Hydroxy-2-methyl-2-butenyl 4-diphosphate + H2O + Oxidized flavodoxin <=> 2-C-Methyl-D-erythritol 2,4-cyclodiphosphate + Reduced flavodoxin (R10859, EC 1.17.7.3). Catalysed by (E)-4-hydroxy-3-methylbut-2-enyl-diphosphate synthase: HPAG1_0608.
(7) 1-Hydroxy-2-methyl-2-butenyl 4-diphosphate <=> Isopentenyl diphosphate. 1-Hydroxy-2-methyl-2-butenyl 4-diphosphate + 2 Reduced ferredoxin + 2 H+ <=> Isopentenyl diphosphate + 2 Oxidized ferredoxin + H2O (R05884, EC 1.17.7.4). Catalysed by 4-hydroxy-3-methylbut-2-en-1-yl diphosphate reductase: HPAG1_0992.
(8) Isopentenyl diphosphate <=> Dimethylallyl diphosphate. Reaction R01123. No gene is listed for this step.

## Lysine biosynthesis, DAP aminotransferase pathway, aspartate => lysine (module M00527, partly present)
(1) L-Aspartate <=> 4-Phospho-L-aspartate. Reaction R00480 (HPAG1_1171), as in step 1 of module M00018.
(2) 4-Phospho-L-aspartate <=> L-Aspartate 4-semialdehyde. Reaction R02291 (HPAG1_1130), as in step 2 of module M00018.
(3) L-Aspartate 4-semialdehyde <=> (2S,4S)-4-Hydroxy-2,3,4,5-tetrahydrodipicolinate. L-Aspartate 4-semialdehyde + Pyruvate <=> (2S,4S)-4-Hydroxy-2,3,4,5-tetrahydrodipicolinate + H2O (R10147, EC 4.3.3.7). Catalysed by 4-hydroxy-tetrahydrodipicolinate synthase: HPAG1_0433.
(4) (2S,4S)-4-Hydroxy-2,3,4,5-tetrahydrodipicolinate <=> 2,3,4,5-Tetrahydrodipicolinate. 2,3,4,5-Tetrahydrodipicolinate + NAD+ + H2O <=> (2S,4S)-4-Hydroxy-2,3,4,5-tetrahydrodipicolinate + NADH + H+ (R04198, EC 1.17.1.8). Catalysed by 4-hydroxy-tetrahydrodipicolinate reductase: HPAG1_0484. Alternatively: 2,3,4,5-Tetrahydrodipicolinate + NADP+ + H2O <=> (2S,4S)-4-Hydroxy-2,3,4,5-tetrahydrodipicolinate + NADPH + H+ (R04199, EC 1.17.1.8). Catalysed by 4-hydroxy-tetrahydrodipicolinate reductase: HPAG1_0484.
(5) 2,3,4,5-Tetrahydrodipicolinate <=> LL-2,6-Diaminoheptanedioate. Reaction R07613. No gene is listed for this step.
(6) LL-2,6-Diaminoheptanedioate <=> meso-2,6-Diaminoheptanedioate (R02735, EC 5.1.1.7). Catalysed by diaminopimelate epimerase: HPAG1_0545.
(7) meso-2,6-Diaminoheptanedioate <=> L-Lysine. meso-2,6-Diaminoheptanedioate <=> L-Lysine + CO2 (R00451, EC 4.1.1.20). Catalysed by diaminopimelate decarboxylase: HPAG1_0292.

## Valine/isoleucine biosynthesis, pyruvate => valine / 2-oxobutanoate => isoleucine (module M00019, partly present)
(1) Pyruvate <=> (S)-2-Acetolactate. Reaction R00226. No gene is listed for this step.
(2) (S)-2-Acetolactate <=> 3-Hydroxy-3-methyl-2-oxobutanoic acid (R05071, EC 1.1.1.86). Catalysed by ketol-acid reductoisomerase: HPAG1_0334.
(3) 3-Hydroxy-3-methyl-2-oxobutanoic acid <=> (R)-2,3-Dihydroxy-3-methylbutanoate. (R)-2,3-Dihydroxy-3-methylbutanoate + NADP+ <=> 3-Hydroxy-3-methyl-2-oxobutanoic acid + NADPH + H+ (R04440, EC 1.1.1.86). Catalysed by ketol-acid reductoisomerase: HPAG1_0334.
  Alternative to steps 2-3: (S)-2-Acetolactate => (R)-2,3-Dihydroxy-3-methylbutanoate. (R)-2,3-Dihydroxy-3-methylbutanoate + NADP+ <=> (S)-2-Acetolactate + NADPH + H+ (R04439, EC 1.1.1.86). Catalysed by ketol-acid reductoisomerase: HPAG1_0334.
(4) (R)-2,3-Dihydroxy-3-methylbutanoate <=> 3-Methyl-2-oxobutanoic acid. Reaction R04441. No gene is listed for this step.
(5) 3-Methyl-2-oxobutanoic acid <=> L-Valine. L-Valine + 2-Oxoglutarate <=> 3-Methyl-2-oxobutanoic acid + L-Glutamate (R01214, EC 2.6.1.42). Catalysed by branched-chain amino acid aminotransferase: HPAG1_1447.
(6) New starting compound: 2-Oxobutanoate <=> (S)-2-Aceto-2-hydroxybutanoate. Reaction R08648. No gene is listed for this step.
(7) (S)-2-Aceto-2-hydroxybutanoate <=> (R)-3-Hydroxy-3-methyl-2-oxopentanoate (R05069, EC 1.1.1.86). Catalysed by ketol-acid reductoisomerase: HPAG1_0334.
(8) (R)-3-Hydroxy-3-methyl-2-oxopentanoate <=> (R)-2,3-Dihydroxy-3-methylpentanoate. (R)-2,3-Dihydroxy-3-methylpentanoate + NADP+ <=> (R)-3-Hydroxy-3-methyl-2-oxopentanoate + NADPH + H+ (R05068, EC 1.1.1.86). Catalysed by ketol-acid reductoisomerase: HPAG1_0334.
(9) (R)-2,3-Dihydroxy-3-methylpentanoate <=> (S)-3-Methyl-2-oxopentanoic acid. Reaction R05070. No gene is listed for this step.
(10) (S)-3-Methyl-2-oxopentanoic acid <=> L-Isoleucine. L-Isoleucine + 2-Oxoglutarate <=> (S)-3-Methyl-2-oxopentanoic acid + L-Glutamate (R02199, EC 2.6.1.42). Catalysed by branched-chain amino acid aminotransferase: HPAG1_1447.

## Pantothenate biosynthesis, valine/L-aspartate => pantothenate (module M00119, partly present)
(1) L-Valine <=> 3-Methyl-2-oxobutanoic acid. Reaction R01214 (HPAG1_1447), as in step 5 of module M00019.
(2) 3-Methyl-2-oxobutanoic acid <=> 2-Dehydropantoate. 5,10-Methylenetetrahydrofolate + 3-Methyl-2-oxobutanoic acid + H2O <=> Tetrahydrofolate + 2-Dehydropantoate (R01226, EC 2.1.2.11). Catalysed by 3-methyl-2-oxobutanoate hydroxymethyltransferase: HPAG1_0389.
(3) 2-Dehydropantoate <=> (R)-Pantoate. Reaction R02472. No gene is listed for this step.
(4) New starting compound: L-Aspartate <=> beta-Alanine. L-Aspartate <=> beta-Alanine + CO2 (R00489, EC 4.1.1.11). Catalysed by aspartate 1-decarboxylase: HPAG1_0032.
(5) (R)-Pantoate + beta-Alanine <=> Pantothenate. ATP + (R)-Pantoate + beta-Alanine <=> AMP + Diphosphate + Pantothenate (R02473, EC 6.3.2.1). Catalysed by pantoate--beta-alanine ligase: HPAG1_0006.

## C10-C20 isoprenoid biosynthesis, bacteria (module M00364, partly present)
(1) Dimethylallyl diphosphate + Isopentenyl diphosphate <=> Geranyl diphosphate. Dimethylallyl diphosphate + Isopentenyl diphosphate <=> Diphosphate + Geranyl diphosphate (R01658, EC 2.5.1.1). Catalysed by farnesyl diphosphate synthase: HPAG1_0910.
(2) Geranyl diphosphate + Isopentenyl diphosphate <=> trans,trans-Farnesyl diphosphate. Geranyl diphosphate + Isopentenyl diphosphate <=> Diphosphate + trans,trans-Farnesyl diphosphate (R02003, EC 2.5.1.10). Catalysed by farnesyl diphosphate synthase: HPAG1_0910.
(3) trans,trans-Farnesyl diphosphate + Isopentenyl diphosphate <=> Geranylgeranyl diphosphate. Reaction R02061. No gene is listed for this step.

## Further reactions
  Acetyl-CoA <=> Acetoacetyl-CoA. 2 Acetyl-CoA <=> CoA + Acetoacetyl-CoA (R00238, EC 2.3.1.9). Catalysed by acetyl-CoA C-acetyltransferase: HPAG1_0675.
  trans-Anhydromevalonate 5-phosphate <=> Isopentenyl phosphate. trans-Anhydromevalonate 5-phosphate <=> Isopentenyl phosphate + CO2 (R12895, EC 4.1.1.126). Catalysed by flavin prenyltransferase: HPAG1_1437.
  Glycolate + Oxygen <=> Glyoxylate + Hydrogen peroxide (R00475, EC 1.1.3.15). Catalysed by glycolate dehydrogenase FAD-linked subunit: HPAG1_0483.
  Hydrogen peroxide <=> Oxygen. 2 Hydrogen peroxide <=> Oxygen + 2 H2O (R00009, EC 1.11.1.6). Catalysed by catalase: HPAG1_0461, HPAG1_0858.
  Glycine <=> L-Serine. 5,10-Methylenetetrahydrofolate + Glycine + H2O <=> Tetrahydrofolate + L-Serine (R00945, EC 2.1.2.1). Catalysed by glycine hydroxymethyltransferase: HPAG1_0180.
  Demethylmenaquinol <=> Menaquinol. Demethylmenaquinol + S-Adenosyl-L-methionine <=> Menaquinol + S-Adenosyl-L-homocysteine (R09736, EC 2.1.1.163). Catalysed by demethylmenaquinone methyltransferase / 2-methoxy-6-polyprenyl-1,4-benzoquinol methylase: HPAG1_1430.
  4-Hydroxybenzoate + all-trans-Polyprenyl diphosphate <=> 4-Hydroxy-3-polyprenylbenzoate. all-trans-Polyprenyl diphosphate + 4-Hydroxybenzoate <=> 4-Hydroxy-3-polyprenylbenzoate + Diphosphate (R05000, EC 2.5.1.39). Catalysed by 4-hydroxybenzoate polyprenyltransferase: HPAG1_1307.
  4-Hydroxy-3-polyprenylbenzoate <=> 2-Polyprenylphenol. 2-Polyprenylphenol + CO2 <=> 4-Hydroxy-3-polyprenylbenzoate (R04985, EC 4.1.1.98). Catalysed by 4-hydroxy-3-polyprenylbenzoate decarboxylase: HPAG1_0996; flavin prenyltransferase: HPAG1_1437.
  2-Methoxy-6-all-trans-polyprenyl-1,4-benzoquinol <=> 5-Methoxy-2-methyl-3-(all-trans-polyprenyl)benzene-1,4-diol. S-Adenosyl-L-methionine + 2-Methoxy-6-all-trans-polyprenyl-1,4-benzoquinol <=> S-Adenosyl-L-homocysteine + 5-Methoxy-2-methyl-3-(all-trans-polyprenyl)benzene-1,4-diol (R09737, EC 2.1.1.201). Catalysed by demethylmenaquinone methyltransferase / 2-methoxy-6-polyprenyl-1,4-benzoquinol methylase: HPAG1_1430.
  D-Mannose 6-phosphate <=> D-Mannose 1-phosphate (R01818, EC 5.4.2.8). Catalysed by phosphomannomutase / phosphoglucomutase: HPAG1_1219.
  D-Mannose 1-phosphate <=> GDP-mannose. GTP + D-Mannose 1-phosphate <=> Diphosphate + GDP-mannose (R00885, EC 2.7.7.13). Catalysed by mannose-1-phosphate guanylyltransferase: HPAG1_0040.
  Anthraniloyl-CoA <=> 2-Methylquinolin-4-ol. Anthraniloyl-CoA + 2 Malonyl-CoA <=> 2-Methylquinolin-4-ol + 3 CO2 + 3 CoA (R12049, EC 2.3.1.-). Catalysed by acyl carrier protein: HPAG1_0538.
  Indoleglycerol phosphate <=> Indole. Indoleglycerol phosphate <=> Indole + D-Glyceraldehyde 3-phosphate (R02340, EC 4.2.1.20). Catalysed by tryptophan synthase alpha chain: HPAG1_1235; tryptophan synthase beta chain: HPAG1_1234.
  L-Methionine <=> S-Adenosyl-L-methionine. Orthophosphate + Diphosphate + S-Adenosyl-L-methionine <=> ATP + L-Methionine + H2O (R00177, EC 2.5.1.6). Catalysed by S-adenosylmethionine synthetase: HPAG1_0191.
  Acetyl-CoA + Oxaloacetate <=> Citrate. Citrate + CoA <=> Acetyl-CoA + H2O + Oxaloacetate (R00351, EC 2.3.3.1). Catalysed by citrate synthase: HPAG1_0024.
  Citrate <=> cis-Aconitate. Citrate <=> cis-Aconitate + H2O (R01325, EC 4.2.1.3). Catalysed by aconitate hydratase 2 / 2-methylisocitrate dehydratase: HPAG1_0764.
  cis-Aconitate <=> Isocitrate. Isocitrate <=> cis-Aconitate + H2O (R01900, EC 4.2.1.3). Catalysed by aconitate hydratase 2 / 2-methylisocitrate dehydratase: HPAG1_0764.
  Ammonia <=> L-Glutamine. ATP + L-Glutamate + Ammonia <=> ADP + Orthophosphate + L-Glutamine (R00253, EC 6.3.1.2). Catalysed by glutamine synthetase: HPAG1_0486.
  L-Glutamine <=> Carbamoyl phosphate. 2 ATP + L-Glutamine + HCO3- + H2O <=> 2 ADP + Orthophosphate + L-Glutamate + Carbamoyl phosphate (R00575, EC 6.3.5.5). Catalysed by carbamoyl-phosphate synthase large subunit: HPAG1_0900; carbamoyl-phosphate synthase small subunit: HPAG1_1179.
  Chorismate <=> Prephenate (R01715, EC 5.4.99.5). Catalysed by chorismate mutase: HPAG1_0293.
  Phenylpyruvate <=> L-Phenylalanine. L-Phenylalanine + 2-Oxoglutarate <=> Phenylpyruvate + L-Glutamate (R00694, EC 2.6.1.1). Catalysed by aspartate aminotransferase: HPAG1_0655.
